AGORA2 Helicobacter pylori Hp H 34: Valine, leucine, and isoleucine metabolism
Organism: Helicobacter pylori Hp H 34
15 reactions and 8 genes.
Reactions are grouped by the subsystem they have in other AGORA2 strains.

reaction | equation | compartment | EC | gene rule | PMID
(S)-2-Aceto-2-hydroxybutanoate isomerase | (S)-2-Aceto-2-hydroxybutanoate ⇌ (R)-3-Hydroxy-3-methyl-2-oxopentanoate | cytoplasm | 1.1.1.86, 5.4.99.3 | WP_001207562.1 or AYS24_RS03070 or WP_001207562.1 or AYS24_RS03070 | -
(R)-2,3-Dihydroxy-3-methylpentanoate:NADP+ oxidoreductase | (R)-2,3-Dihydroxy-3-methylpentanoate + Nicotinamide adenine dinucleotide phosphate ⇌ (R)-3-Hydroxy-3-methyl-2-oxopentanoate + proton + Nicotinamide adenine dinucleotide phosphate - reduced | cytoplasm | 1.1.1.86 | AYS24_RS03070 or WP_001207562.1 or WP_001207562.1 or AYS24_RS03070 | -
acetolactate synthase | proton + 2 Pyruvate → (S)-2-Acetolactate + Carbon dioxide | cytoplasm | 2.2.1.6 | WP_001232616.1 | -
(S)-2-Acetolactate isomerase | (S)-2-Acetolactate ⇌ 2-Oxo-3-hydroxyisovalerate | cytoplasm | 5.4.99.3, 1.1.1.86 | 992069.3.657.peg | -
ketol-acid reductoisomerase (2,3-dihydroxy-3-methylbutanoate) | (R)-2,3-Dihydroxy-3-methylbutanoate + Nicotinamide adenine dinucleotide phosphate ⇌ 2-Oxo-3-hydroxyisovalerate + proton + Nicotinamide adenine dinucleotide phosphate - reduced | cytoplasm | 1.1.1.86 | 992069.3.657.peg | -
ketol-acid reductoisomerase (2,3-dihydroxy-3-methylbutanoate) | (R)-2,3-Dihydroxy-3-methylbutanoate + Nicotinamide adenine dinucleotide phosphate ⇌ (S)-2-Acetolactate + proton + Nicotinamide adenine dinucleotide phosphate - reduced | cytoplasm | 1.1.1.86 | 992069.3.657.peg | -
pyruvatethiamin diphosphate acetaldehydetransferase | proton + Pyruvate + Thiamine diphosphate → Carbon dioxide + Hydroxy ethyl Thiamin diphosphate | cytoplasm | 2.2.1.6 | WP_001232616.1 | -
Isoleucine Transaminase | 2-Oxoglutarate + L-isoleucine ⇌ 3-methyl-2-oxopentanoate + L-glutamate | cytoplasm | 2.6.1.42 | 992069.3.127_18.peg | -
2-oxoisovalerate dehydrogenase (acylating; 3-methyl-2-oxopentanoate) | 3-methyl-2-oxopentanoate + Coenzyme A + Nicotinamide adenine dinucleotide → 2-methylbutanoyl-CoA(4-) + Carbon dioxide + Nicotinamide adenine dinucleotide - reduced | cytoplasm | 1.2.1.25 | - | -
Leucine Transaminase | 2-Oxoglutarate + L-leucine ⇌ 4-methyl-2-oxopentanoate + L-glutamate | cytoplasm | 2.6.1.42, 2.6.1.6, 2.6.1.67 | 992069.3.127_18.peg | -
2-oxoisovalerate dehydrogenase (acylating; 4-methyl-2-oxopentaoate) | 4-methyl-2-oxopentanoate + Coenzyme A + Nicotinamide adenine dinucleotide ⇌ Carbon dioxide + Isovaleryl-CoA + Nicotinamide adenine dinucleotide - reduced | cytoplasm | 1.2.1.25 | - | -
Valine Transaminase | 2-Oxoglutarate + L-valine ⇌ 3-methyl-2-oxobutanoate + L-glutamate | cytoplasm | 2.6.1.42, 2.6.1.6 | 992069.3.127_18.peg | -
ketol-acid reductoisomerase (2-Acetolactate) | (S)-2-Aceto-2-hydroxybutanoate + proton + Nicotinamide adenine dinucleotide phosphate - reduced ⇌ (R)-2,3-Dihydroxy-3-methylpentanoate + Nicotinamide adenine dinucleotide phosphate | cytoplasm | 1.1.1.86 | 992069.3.657.peg | -
2-Methylacetyl-CoA thiolase | 2-methylacetoacetyl-CoA(4-) + Coenzyme A → Acetyl-CoA + Propanoyl-CoA | cytoplasm | 2.3.1.16 | AYS24_RS05300 | -
3-oxoacid CoA-transferase (Succinyl-CoA: acetoacetate) | Acetoacetate + Succinyl-CoA ⇌ Acetoacetyl-CoA + Succinate | cytoplasm | 2.8.3.5 | AYS24_RS05290 or AYS24_RS05295 | -